Microbial metabolism in diverse environments - Chryseobacterium salivictor (part 2 of 2)
KEGG pathway csal01120
Organism: Chryseobacterium salivictor (Prokaryotes > Bacteria > Bacteroidota > Chryseobacterium)
The steps and any description are KEGG's general ones. This genome's genes are matched to them by orthology.
Only part of this genome's gene assignments is listed here.

Further reactions
  Acetaldehyde <=> Acetate. Acetaldehyde + NAD+ + H2O <=> Acetate + NADH + H+ (R00710, EC 1.2.1.3). Catalysed by aldehyde dehydrogenase (NAD+): aldA (NBC122_00266), mdlD (NBC122_02676).
  Succinate + 2-Hydroxy-2,4-pentadienoate <=> 2-Hydroxy-6-oxonona-2,4-diene-1,9-dioate. 2-Hydroxy-2,4-pentadienoate + Succinate <=> 2-Hydroxy-6-oxonona-2,4-diene-1,9-dioate + H2O (R02603, EC 3.7.1.14). Catalysed by 2-hydroxy-6-oxonona-2,4-dienedioate hydrolase: mhpC_1.
  Fumarate + Acetoacetate <=> 4-Fumarylacetoacetate. Acetoacetate + Fumarate <=> 4-Fumarylacetoacetate + H2O (R01364, EC 3.7.1.2). Catalysed by fumarylacetoacetase: NBC122_00402.
  (S)-Malate <=> Glyoxylate. (S)-Malate + CoA <=> Acetyl-CoA + H2O + Glyoxylate (R00472, EC 2.3.3.9). Catalysed by malate synthase: aceB (NBC122_01737).
  Pyruvate <=> Phosphoenolpyruvate. ATP + Pyruvate <=> ADP + Phosphoenolpyruvate (R00200, EC 2.7.1.40). Catalysed by pyruvate kinase: pyk (NBC122_01170).
  Pyruvate <=> Acetyl-CoA. Pyruvate + CoA + NAD+ <=> Acetyl-CoA + CO2 + NADH + H+ (R00209, EC 1.2.1.104). Catalysed by pyruvate dehydrogenase E1 component subunit alpha: acoA (NBC122_02341); pyruvate dehydrogenase E1 component subunit beta: bfmBAB_1 (NBC122_01762); dihydrolipoyl dehydrogenase: NBC122_02293, lpd (NBC122_02905); pyruvate dehydrogenase E2 component (dihydrolipoyllysine-residue acetyltransferase): pdhC_2 (NBC122_02342).
  Succinate semialdehyde <=> Succinate. Succinate semialdehyde + NAD+ + H2O <=> Succinate + NADH + H+ (R00713, EC 1.2.1.16). Catalysed by succinate-semialdehyde dehydrogenase / glutarate-semialdehyde dehydrogenase: sad.
  Succinate semialdehyde <=> Succinate. Succinate semialdehyde + NADP+ + H2O <=> Succinate + NADPH + H+ (R00714, EC 1.2.1.16, 1.2.1.79). Catalysed by succinate-semialdehyde dehydrogenase / glutarate-semialdehyde dehydrogenase: sad.
  (S)-3-Hydroxybutanoyl-CoA <=> Acetoacetyl-CoA. (S)-3-Hydroxybutanoyl-CoA + NADP+ <=> Acetoacetyl-CoA + NADPH + H+ (R01976, EC 1.1.1.157). Catalysed by 3-hydroxybutyryl-CoA dehydrogenase: paaH, hbd.
  4-Methylcatechol <=> 3-Methyl-cis,cis-hexadienedioate. 4-Methylcatechol + Oxygen <=> 3-Methyl-cis,cis-hexadienedioate (R05299, EC 1.13.11.1). Catalysed by catechol 1,2-dioxygenase: catA.
  3-Methyl-cis,cis-hexadienedioate <=> 3-Methylmuconolactone (R09229, EC 5.5.1.1). Catalysed by muconate cycloisomerase: catB.
  2-Oxoglutarate <=> Succinyl-CoA. 2-Oxoglutarate + CoA + NAD+ <=> Succinyl-CoA + CO2 + NADH + H+ (R08549, EC 1.2.1.105). Catalysed by 2-oxoglutarate dehydrogenase E1 component: sucA (NBC122_02687); dihydrolipoyl dehydrogenase: NBC122_02293, lpd; 2-oxoglutarate dehydrogenase E2 component (dihydrolipoamide succinyltransferase): pdhC_1 (NBC122_02115), sucB (NBC122_02685).
  L-Glutamate <=> L-Glutamyl-tRNA(Glu). tRNA(Glu) + L-Glutamate + ATP <=> L-Glutamyl-tRNA(Glu) + Diphosphate + AMP (R05578, EC 6.1.1.17, 6.1.1.24). Catalysed by glutamyl-tRNA synthetase: gltX (NBC122_01360).
  L-Glutamyl-tRNA(Glu) <=> (S)-4-Amino-5-oxopentanoate. L-Glutamyl-tRNA(Glu) + NADPH + H+ <=> (S)-4-Amino-5-oxopentanoate + tRNA(Glu) + NADP+ (R04109, EC 1.2.1.70). Catalysed by glutamyl-tRNA reductase: hemA (NBC122_00840).
  (S)-4-Amino-5-oxopentanoate <=> 5-Aminolevulinate. 5-Aminolevulinate <=> (S)-4-Amino-5-oxopentanoate (R02272, EC 5.4.3.8). Catalysed by glutamate-1-semialdehyde 2,1-aminomutase: hemL (NBC122_01426).
  5-Aminolevulinate <=> Porphobilinogen. 2 5-Aminolevulinate <=> Porphobilinogen + 2 H2O (R00036, EC 4.2.1.24). Catalysed by porphobilinogen synthase: hemB (NBC122_00273).
  Porphobilinogen <=> Hydroxymethylbilane. 4 Porphobilinogen + H2O <=> Hydroxymethylbilane + 4 Ammonia (R00084, EC 2.5.1.61). Catalysed by hydroxymethylbilane synthase: hemC (NBC122_00841).
  Hydroxymethylbilane <=> Uroporphyrinogen III. Hydroxymethylbilane <=> Uroporphyrinogen III + H2O (R03165, EC 4.2.1.75). Catalysed by uroporphyrinogen-III synthase: NBC122_00794, NBC122_00842.
  Isocitrate <=> Glyoxylate. Isocitrate <=> Succinate + Glyoxylate (R00479, EC 4.1.3.1). Catalysed by isocitrate/methylisocitrate lyase: aceA.
  3-Phospho-D-glycerate <=> 3-Phosphonooxypyruvate. 3-Phospho-D-glycerate + NAD+ <=> 3-Phosphonooxypyruvate + NADH + H+ (R01513, EC 1.1.1.95). Catalysed by D-3-phosphoglycerate dehydrogenase / 2-oxoglutarate reductase: NBC122_00067, NBC122_00726, NBC122_02898.
  D-Ribose 5-phosphate <=> 5-Phospho-alpha-D-ribose 1-diphosphate. ATP + D-Ribose 5-phosphate <=> AMP + 5-Phospho-alpha-D-ribose 1-diphosphate (R01049, EC 2.7.6.1). Catalysed by ribose-phosphate pyrophosphokinase: prs (NBC122_00825).
  L-Serine <=> O-Acetyl-L-serine. L-Serine + Acetyl-CoA <=> O-Acetyl-L-serine + CoA (R00586, EC 2.3.1.30). Catalysed by serine O-acetyltransferase: cysE_1 (NBC122_00653), cysE_2 (NBC122_01416), cysE_3 (NBC122_02879).
  Hydrogen sulfide + O-Acetyl-L-serine <=> Acetate + L-Cysteine. O-Acetyl-L-serine + Hydrogen sulfide <=> L-Cysteine + Acetate (R00897, EC 2.5.1.47). Catalysed by cysteine synthase: cysK (NBC122_01415).
  L-Serine <=> 5,10-Methylenetetrahydromethanopterin. L-Serine + 5,6,7,8-Tetrahydromethanopterin <=> 5,10-Methylenetetrahydromethanopterin + Glycine + H2O (R09099, EC 2.1.2.1). Catalysed by glycine hydroxymethyltransferase: glyA.
  2-Phospho-D-glycerate <=> 3-Phospho-D-glycerate (R01518, EC 5.4.2.11, 5.4.2.12). Catalysed by 2,3-bisphosphoglycerate-dependent phosphoglycerate mutase: gpmA_2 (NBC122_01800); 2,3-bisphosphoglycerate-independent phosphoglycerate mutase: gpmI (NBC122_02425).
  alpha-D-Glucose 6-phosphate <=> beta-D-Fructose 6-phosphate (R02740, EC 5.3.1.9). Catalysed by glucose-6-phosphate isomerase: pgi.
  Toluate <=> cis-1,2-Dihydroxy-4-methylcyclohexa-3,5-diene-1-carboxylate. Toluate + Oxygen + NADPH + H+ <=> cis-1,2-Dihydroxy-4-methylcyclohexa-3,5-diene-1-carboxylate + NADP+ (R05291, EC 1.14.12.-). Catalysed by benzoate/toluate 1,2-dioxygenase subunit alpha: cbdA; benzoate/toluate 1,2-dioxygenase subunit beta: cbdB; benzoate/toluate 1,2-dioxygenase reductase component: benC, cbdC.
  cis-1,2-Dihydroxy-4-methylcyclohexa-3,5-diene-1-carboxylate <=> 4-Methylcatechol. cis-1,2-Dihydroxy-4-methylcyclohexa-3,5-diene-1-carboxylate + NADP+ <=> 4-Methylcatechol + CO2 + NADPH + H+ (R05293, EC 1.3.1.67). Catalysed by dihydroxycyclohexadiene carboxylate dehydrogenase: ycdF.
  Homogentisate <=> 4-Maleylacetoacetate. Homogentisate + Oxygen <=> 4-Maleylacetoacetate (R02519, EC 1.13.11.5). Catalysed by homogentisate 1,2-dioxygenase: hmgA (NBC122_00397).
  Benzoate <=> (1R,6S)-1,6-Dihydroxycyclohexa-2,4-diene-1-carboxylate. Benzoate + NADPH + H+ + Oxygen <=> (1R,6S)-1,6-Dihydroxycyclohexa-2,4-diene-1-carboxylate + NADP+ (R05622, EC 1.14.12.10). Catalysed by benzoate/toluate 1,2-dioxygenase subunit alpha: cbdA; benzoate/toluate 1,2-dioxygenase subunit beta: cbdB; benzoate/toluate 1,2-dioxygenase reductase component: benC, cbdC.
  L-Aspartate 4-semialdehyde <=> (2S,4S)-4-Hydroxy-2,3,4,5-tetrahydrodipicolinate. L-Aspartate 4-semialdehyde + Pyruvate <=> (2S,4S)-4-Hydroxy-2,3,4,5-tetrahydrodipicolinate + H2O (R10147, EC 4.3.3.7). Catalysed by 4-hydroxy-tetrahydrodipicolinate synthase: dapA (NBC122_00219).
  3-Hydroxypimeloyl-CoA <=> 3-Oxopimeloyl-CoA. 3-Hydroxypimeloyl-CoA + NAD+ <=> 3-Oxopimeloyl-CoA + NADH + H+ (R05305, EC 1.1.1.35). Catalysed by 3-hydroxyacyl-CoA dehydrogenase: fadN.
  3-Oxopimeloyl-CoA <=> Glutaryl-CoA. 3-Oxopimeloyl-CoA + CoA <=> Glutaryl-CoA + Acetyl-CoA (R05586, EC 2.3.1.16). Catalysed by acetyl-CoA acyltransferase: fadA.
  5-Hydroxyisourate <=> 5-Hydroxy-2-oxo-4-ureido-2,5-dihydro-1H-imidazole-5-carboxylate. 5-Hydroxyisourate + H2O <=> 5-Hydroxy-2-oxo-4-ureido-2,5-dihydro-1H-imidazole-5-carboxylate (R06601, EC 3.5.2.17). Catalysed by 5-hydroxyisourate hydrolase: hiuH (NBC122_02518).
  Urea <=> HCO3- + Ammonia. Urea + 2 H2O <=> HCO3- + 2 Ammonia (R13420, EC 3.5.1.5). Catalysed by urease subunit alpha: ureC (NBC122_01642); urease subunit beta: ureB (NBC122_01643); urease subunit gamma: ureA (NBC122_01644).
  Ammonia <=> L-Glutamine. ATP + L-Glutamate + Ammonia <=> ADP + Orthophosphate + L-Glutamine (R00253, EC 6.3.1.2). Catalysed by glutamine synthetase: glnA (NBC122_00833).
  3'-Phosphoadenylyl sulfate <=> Adenylyl sulfate. 3'-Phosphoadenylyl sulfate + H2O <=> Adenylyl sulfate + Orthophosphate (R00508, EC 3.1.3.7). Catalysed by bifunctional oligoribonuclease and PAP phosphatase NrnA: nrnA (NBC122_01364).
  Thiosulfate <=> Sulfite. Thiosulfate + Cyanide ion <=> Sulfite + Thiocyanate (R01931, EC 2.8.1.1). Catalysed by thiosulfate/3-mercaptopyruvate sulfurtransferase: sseB (NBC122_01126); thiosulfate sulfurtransferase: pspE_1 (NBC122_00164), pspE_2 (NBC122_01066), pspE_3 (NBC122_01069), pspE_4 (NBC122_02126).
  UDP-glucose <=> UDP-glucuronate. UDP-glucose + H2O + 2 NAD+ <=> UDP-glucuronate + 2 NADH + 2 H+ (R00286, EC 1.1.1.22). Catalysed by UDPglucose 6-dehydrogenase: tuaD (NBC122_00638).
  Ethanol <=> Acetaldehyde. Ethanol + NADP+ <=> Acetaldehyde + NADPH + H+ (R00746, EC 1.1.1.2). Catalysed by alcohol dehydrogenase (NADP+): adhc1 (NBC122_01296).
  Ethanol <=> Acetaldehyde. Ethanol + NAD+ <=> Acetaldehyde + NADH + H+ (R00754, EC 1.1.1.1). Catalysed by alcohol dehydrogenase, propanol-preferring: adhA (NBC122_02533).
  D-Fructose 1-phosphate <=> Glycerone phosphate. D-Fructose 1-phosphate <=> Glycerone phosphate + D-Glyceraldehyde (R02568, EC 4.1.2.13). Catalysed by fructose-bisphosphate aldolase, class I: fda; fructose-bisphosphate aldolase, class II: fbaA.
  beta-D-Glucose <=> D-Glucono-1,5-lactone. beta-D-Glucose + NAD+ <=> D-Glucono-1,5-lactone + NADH + H+ (R01520, EC 1.1.1.47). Catalysed by glucose 1-dehydrogenase: gdhIV (NBC122_02014).
  beta-D-Glucose <=> D-Glucono-1,5-lactone. beta-D-Glucose + NADP+ <=> D-Glucono-1,5-lactone + NADPH + H+ (R01521, EC 1.1.1.47). Catalysed by glucose 1-dehydrogenase: gdhIV.
  beta-D-Glucose <=> beta-D-Glucose 6-phosphate. ATP + beta-D-Glucose <=> ADP + beta-D-Glucose 6-phosphate (R01600, EC 2.7.1.2). Catalysed by glucokinase: glk_1 (NBC122_00176), glk_2 (NBC122_02128); glucokinase: glcK (NBC122_00996).
  alpha-D-Glucose <=> alpha-D-Glucose 6-phosphate. ATP + alpha-D-Glucose <=> ADP + alpha-D-Glucose 6-phosphate (R01786, EC 2.7.1.2). Catalysed by glucokinase: glk_1, glk_2; glucokinase: glcK.
  D-Glucose 1-phosphate <=> alpha-D-Glucose 6-phosphate (R00959, EC 5.4.2.2). Catalysed by phosphoglucomutase: pgcA (NBC122_02496).
  Cholesterol <=> Cholest-4-en-3-one. Cholesterol + Oxygen <=> Cholest-4-en-3-one + Hydrogen peroxide (R01459, EC 1.1.3.6). Catalysed by cholesterol oxidase: choA (NBC122_01676).
  Pyridoxamine <=> Pyridoxal. Pyridoxamine + H2O + Oxygen <=> Pyridoxal + Ammonia + Hydrogen peroxide (R01710, EC 1.4.3.5). Catalysed by pyridoxamine 5'-phosphate oxidase: pdxH (NBC122_01770).
  Pyridoxine <=> Pyridoxal. Pyridoxine + Oxygen <=> Pyridoxal + Hydrogen peroxide (R01711, EC 1.4.3.5). Catalysed by pyridoxamine 5'-phosphate oxidase: pdxH.
  L-Threonine <=> Glycine. L-Threonine <=> Glycine + Acetaldehyde (R00751, EC 4.1.2.48). Catalysed by threonine aldolase: ltaE (NBC122_01089).
  L-Homoserine <=> L-Aspartate 4-semialdehyde. L-Homoserine + NAD+ <=> L-Aspartate 4-semialdehyde + NADH + H+ (R01773, EC 1.1.1.3). Catalysed by bifunctional aspartokinase / homoserine dehydrogenase 1: thrA_2.
  L-Homoserine <=> L-Aspartate 4-semialdehyde. L-Homoserine + NADP+ <=> L-Aspartate 4-semialdehyde + NADPH + H+ (R01775, EC 1.1.1.3). Catalysed by bifunctional aspartokinase / homoserine dehydrogenase 1: thrA_2.
  L-Homoserine <=> O-Succinyl-L-homoserine. Succinyl-CoA + L-Homoserine <=> CoA + O-Succinyl-L-homoserine (R01777, EC 2.3.1.46). Catalysed by homoserine O-acetyltransferase/O-succinyltransferase: metX (NBC122_00489).
  LL-2,6-Diaminoheptanedioate <=> meso-2,6-Diaminoheptanedioate (R02735, EC 5.1.1.7). Catalysed by diaminopimelate epimerase: dapF (NBC122_01915).
  meso-2,6-Diaminoheptanedioate <=> L-Lysine. meso-2,6-Diaminoheptanedioate <=> L-Lysine + CO2 (R00451, EC 4.1.1.20). Catalysed by diaminopimelate decarboxylase: lysA (NBC122_01056).
  D-Allose 6-phosphate <=> D-Allulose 6-phosphate (R09030, EC 5.3.1.6). Catalysed by ribose 5-phosphate isomerase B: ywlF, rpiB.
  3-Hydroxy-3-(4-methylpent-3-en-1-yl)glutaryl-CoA <=> 7-Methyl-3-oxo-6-octenoyl-CoA. 3-Hydroxy-3-(4-methylpent-3-en-1-yl)glutaryl-CoA <=> 7-Methyl-3-oxo-6-octenoyl-CoA + Acetate (R08090, EC 4.1.3.4). Catalysed by hydroxymethylglutaryl-CoA lyase: yngG (NBC122_00774).
  7-Methyl-3-oxo-6-octenoyl-CoA <=> 5-Methylhex-4-enoyl-CoA + Acetyl-CoA. 7-Methyl-3-oxo-6-octenoyl-CoA + CoA <=> 5-Methylhex-4-enoyl-CoA + Acetyl-CoA (R08091, EC 2.3.1.16). Catalysed by acetyl-CoA acyltransferase: fadA.
  5-Methyl-3-oxo-4-hexenoyl-CoA <=> 3-Methylcrotonyl-CoA. 5-Methyl-3-oxo-4-hexenoyl-CoA + CoA <=> 3-Methylcrotonyl-CoA + Acetyl-CoA (R08095, EC 2.3.1.16). Catalysed by acetyl-CoA acyltransferase: fadA.
  O-Phospho-L-serine <=> 3-Phosphonooxypyruvate. O-Phospho-L-serine + 2-Oxoglutarate <=> 3-Phosphonooxypyruvate + L-Glutamate (R04173, EC 2.6.1.52). Catalysed by phosphoserine aminotransferase: serC (NBC122_02897).
  2,3,4,5-Tetrahydrodipicolinate <=> (2S,4S)-4-Hydroxy-2,3,4,5-tetrahydrodipicolinate. 2,3,4,5-Tetrahydrodipicolinate + NAD+ + H2O <=> (2S,4S)-4-Hydroxy-2,3,4,5-tetrahydrodipicolinate + NADH + H+ (R04198, EC 1.17.1.8). Catalysed by 4-hydroxy-tetrahydrodipicolinate reductase: dapB (NBC122_02845).
  2,3,4,5-Tetrahydrodipicolinate <=> (2S,4S)-4-Hydroxy-2,3,4,5-tetrahydrodipicolinate. 2,3,4,5-Tetrahydrodipicolinate + NADP+ + H2O <=> (2S,4S)-4-Hydroxy-2,3,4,5-tetrahydrodipicolinate + NADPH + H+ (R04199, EC 1.17.1.8). Catalysed by 4-hydroxy-tetrahydrodipicolinate reductase: dapB.
  3-Chloro-cis,cis-muconate <=> Protoanemonin. 3-Chloro-cis,cis-muconate <=> Protoanemonin + Hydrochloric acid + CO2 (R05390, EC 5.5.1.1). Catalysed by muconate cycloisomerase: catB.
  2,3,4,5-Tetrahydrodipicolinate <=> N-Succinyl-2-L-amino-6-oxoheptanedioate. Succinyl-CoA + 2,3,4,5-Tetrahydrodipicolinate + H2O <=> CoA + N-Succinyl-2-L-amino-6-oxoheptanedioate (R04365, EC 2.3.1.117). Catalysed by 2,3,4,5-tetrahydropyridine-2,6-dicarboxylate N-succinyltransferase: dapD (NBC122_02629).
  N-Succinyl-LL-2,6-diaminoheptanedioate <=> N-Succinyl-2-L-amino-6-oxoheptanedioate. N-Succinyl-LL-2,6-diaminoheptanedioate + 2-Oxoglutarate <=> N-Succinyl-2-L-amino-6-oxoheptanedioate + L-Glutamate (R04475, EC 2.6.1.17). Catalysed by acetylornithine/N-succinyldiaminopimelate aminotransferase: argD_1 (NBC122_00018), argD_2 (NBC122_01766).
  Chloroacetaldehyde <=> Chloroacetic acid. Chloroacetaldehyde + NAD+ + H2O <=> Chloroacetic acid + NADH + H+ (R05286, EC 1.2.1.3). Catalysed by aldehyde dehydrogenase (NAD+): aldA, mdlD.
  Chloroacetic acid <=> Glycolate. Chloroacetic acid + H2O <=> Glycolate + Hydrochloric acid (R05287, EC 3.8.1.2). Catalysed by 2-haloacid dehalogenase: NBC122_02587.
  4-Methylmuconolactone <=> 3-Methyl-cis,cis-hexadienedioate (R05300, EC 5.5.1.1). Catalysed by muconate cycloisomerase: catB.
  trans-3-Chloro-2-propene-1-ol <=> trans-3-Chloroallyl aldehyde. trans-3-Chloro-2-propene-1-ol + NAD+ <=> trans-3-Chloroallyl aldehyde + NADH + H+ (R05233, EC 1.1.1.1). Catalysed by alcohol dehydrogenase, propanol-preferring: adhA.
  trans-3-Chloroallyl aldehyde <=> trans-3-Chloroacrylic acid. trans-3-Chloroallyl aldehyde + H2O <=> trans-3-Chloroacrylic acid + 2 H+ (R05237, EC 1.2.1.3). Catalysed by aldehyde dehydrogenase (NAD+): aldA, mdlD.
  cis-3-Chloro-2-propene-1-ol <=> cis-3-Chloroallyl aldehyde. cis-3-Chloro-2-propene-1-ol + NAD+ <=> cis-3-Chloroallyl aldehyde + NADH + H+ (R05234, EC 1.1.1.1). Catalysed by alcohol dehydrogenase, propanol-preferring: adhA.
  cis-3-Chloroallyl aldehyde <=> cis-3-Chloroacrylic acid. cis-3-Chloroallyl aldehyde + H2O <=> cis-3-Chloroacrylic acid + 2 H+ (R05238, EC 1.2.1.3). Catalysed by aldehyde dehydrogenase (NAD+): aldA, mdlD.
  Benzoylacetyl-CoA <=> Benzoyl-CoA. Benzoylacetyl-CoA + CoA <=> Benzoyl-CoA + Acetyl-CoA (R05506, EC 2.3.1.16). Catalysed by acetyl-CoA acyltransferase: fadA.
  4-Chlorocatechol <=> 3-Chloro-cis,cis-muconate. 4-Chlorocatechol + Oxygen <=> 3-Chloro-cis,cis-muconate (R04258, EC 1.13.11.1). Catalysed by catechol 1,2-dioxygenase: catA.
  Trimethylamine N-oxide <=> Trimethylamine. Trimethylamine + NADPH + H+ + Oxygen <=> Trimethylamine N-oxide + NADP+ + H2O (R05623, EC 1.14.13.148). Catalysed by trimethylamine monooxygenase: hapE (NBC122_01708).
  1-Hydroxymethylnaphthalene <=> 1-Naphthaldehyde. 1-Hydroxymethylnaphthalene + NAD+ <=> 1-Naphthaldehyde + NADH + H+ (R06917, EC 1.1.1.1). Catalysed by alcohol dehydrogenase, propanol-preferring: adhA.
  (2-Naphthyl)methanol <=> 2-Naphthaldehyde. (2-Naphthyl)methanol + NAD+ <=> 2-Naphthaldehyde + NADH + H+ (R06927, EC 1.1.1.1). Catalysed by alcohol dehydrogenase, propanol-preferring: adhA.
  Trinitrotoluene <=> 4-Hydroxylamino-2,6-dinitrotoluene. Trinitrotoluene + 2 NADPH + 2 H+ <=> 4-Hydroxylamino-2,6-dinitrotoluene + 2 NADP+ + H2O (R08014, EC 1.-.-.-). Catalysed by N-ethylmaleimide reductase: nemA (NBC122_02004).
  Trinitrotoluene <=> 4-Hydroxylamino-2,6-dinitrotoluene. Trinitrotoluene + 2 NADH + 2 H+ <=> 4-Hydroxylamino-2,6-dinitrotoluene + 2 NAD+ + H2O (R08017, EC 1.-.-.-). Catalysed by N-ethylmaleimide reductase: nemA.
  Trinitrotoluene <=> 2-Hydroxylamino-4,6-dinitrotoluene. Trinitrotoluene + 2 NADH + 2 H+ <=> 2-Hydroxylamino-4,6-dinitrotoluene + 2 NAD+ + H2O (R08042, EC 1.-.-.-). Catalysed by N-ethylmaleimide reductase: nemA.
  2-Fluorobenzoate <=> 2-Fluorocyclohexadiene-cis,cis-1,2-diol-1-carboxylate. 2-Fluorobenzoate + NADH + H+ + Oxygen <=> 2-Fluorocyclohexadiene-cis,cis-1,2-diol-1-carboxylate + NAD+ (R08100, EC 1.14.12.10). Catalysed by benzoate/toluate 1,2-dioxygenase subunit alpha: cbdA; benzoate/toluate 1,2-dioxygenase subunit beta: cbdB; benzoate/toluate 1,2-dioxygenase reductase component: benC, cbdC.
  2-Fluorobenzoate <=> 6-Fluorocyclohexadiene-cis,cis-1,2-diol-1-carboxylate. 2-Fluorobenzoate + NADH + H+ + Oxygen <=> 6-Fluorocyclohexadiene-cis,cis-1,2-diol-1-carboxylate + NAD+ (R08101, EC 1.14.12.10). Catalysed by benzoate/toluate 1,2-dioxygenase subunit alpha: cbdA; benzoate/toluate 1,2-dioxygenase subunit beta: cbdB; benzoate/toluate 1,2-dioxygenase reductase component: benC, cbdC.
  3-Fluorocatechol <=> 2-Fluoro-cis,cis-muconate. 3-Fluorocatechol + Oxygen <=> 2-Fluoro-cis,cis-muconate (R08114, EC 1.13.11.1). Catalysed by catechol 1,2-dioxygenase: catA.
  4-Fluorocatechol <=> 3-Fluoro-cis,cis-muconate. 4-Fluorocatechol + Oxygen <=> 3-Fluoro-cis,cis-muconate (R08115, EC 1.13.11.1). Catalysed by catechol 1,2-dioxygenase: catA.
  3-Fluoro-cis,cis-muconate <=> 4-Fluoromuconolactone (R08116, EC 5.5.1.1). Catalysed by muconate cycloisomerase: catB.
  3-Fluorobenzoate <=> 3-Fluorocyclohexadiene-cis,cis-1,2-diol-1-carboxylate. 3-Fluorobenzoate + NADH + Oxygen + H+ <=> 3-Fluorocyclohexadiene-cis,cis-1,2-diol-1-carboxylate + NAD+ (R08108, EC 1.14.12.10). Catalysed by benzoate/toluate 1,2-dioxygenase subunit alpha: cbdA; benzoate/toluate 1,2-dioxygenase subunit beta: cbdB; benzoate/toluate 1,2-dioxygenase reductase component: benC, cbdC.
  3-Fluorocyclohexadiene-cis,cis-1,2-diol-1-carboxylate <=> 3-Fluorocatechol. 3-Fluorocyclohexadiene-cis,cis-1,2-diol-1-carboxylate + NAD+ <=> 3-Fluorocatechol + NADH + CO2 + H+ (R08111, EC 1.3.1.25). Catalysed by dihydroxycyclohexadiene carboxylate dehydrogenase: ycdF.
  3-Fluorobenzoate <=> 5-Fluorocyclohexadiene-cis,cis-1,2-diol-1-carboxylate. 3-Fluorobenzoate + NADH + H+ + Oxygen <=> 5-Fluorocyclohexadiene-cis,cis-1,2-diol-1-carboxylate + NAD+ (R08109, EC 1.14.12.10). Catalysed by benzoate/toluate 1,2-dioxygenase subunit alpha: cbdA; benzoate/toluate 1,2-dioxygenase subunit beta: cbdB; benzoate/toluate 1,2-dioxygenase reductase component: benC, cbdC.
  5-Fluorocyclohexadiene-cis,cis-1,2-diol-1-carboxylate <=> 4-Fluorocatechol. 5-Fluorocyclohexadiene-cis,cis-1,2-diol-1-carboxylate + NAD+ <=> 4-Fluorocatechol + NADH + CO2 + H+ (R08112, EC 1.3.1.25). Catalysed by dihydroxycyclohexadiene carboxylate dehydrogenase: ycdF.
  4-Fluorobenzoate <=> 4-Fluorocyclohexadiene-cis,cis-1,2-diol-1-carboxylate. 4-Fluorobenzoate + NADH + H+ + Oxygen <=> 4-Fluorocyclohexadiene-cis,cis-1,2-diol-1-carboxylate + NAD+ (R08110, EC 1.14.12.10). Catalysed by benzoate/toluate 1,2-dioxygenase subunit alpha: cbdA; benzoate/toluate 1,2-dioxygenase subunit beta: cbdB; benzoate/toluate 1,2-dioxygenase reductase component: benC, cbdC.
  4-Fluorocyclohexadiene-cis,cis-1,2-diol-1-carboxylate <=> 4-Fluorocatechol. 4-Fluorocyclohexadiene-cis,cis-1,2-diol-1-carboxylate + NAD+ <=> 4-Fluorocatechol + NADH + CO2 + H+ (R08113, EC 1.3.1.25). Catalysed by dihydroxycyclohexadiene carboxylate dehydrogenase: ycdF.
  Tetrachlorocatechol <=> Tetrachloro-cis,cis-muconate. Tetrachlorocatechol + Oxygen <=> Tetrachloro-cis,cis-muconate (R09134, EC 1.13.11.1). Catalysed by catechol 1,2-dioxygenase: catA.
  3,24-Dioxocholest-4-en-26-oyl-CoA <=> 3-Oxochol-4-en-24-oyl-CoA. 3,24-Dioxocholest-4-en-26-oyl-CoA + CoA <=> 3-Oxochol-4-en-24-oyl-CoA + Propanoyl-CoA (R13467, EC 2.3.1.16). Catalysed by acetyl-CoA acyltransferase: fadA.
  3,22-Dioxochol-4-en-24-oyl-CoA <=> 3-Oxopregnene-20-carboxyl-CoA. 3,22-Dioxochol-4-en-24-oyl-CoA + CoA <=> 3-Oxopregnene-20-carboxyl-CoA + Acetyl-CoA (R13471, EC 2.3.1.16). Catalysed by acetyl-CoA acyltransferase: fadA.
  3-[(3aS,4S,5R,7aS)-5-Hydroxy-7a-methyl-1-oxooctahydro-1H-inden-4-yl]-3-oxopropanoyl-CoA <=> (3aS,4S,5R,7aS)-5-Hydroxy-7a-methyl-1-oxooctahydro-1H-indene-4-carboxyl-CoA + Acetyl-CoA. 3-[(3aS,4S,5R,7aS)-5-Hydroxy-7a-methyl-1-oxooctahydro-1H-inden-4-yl]-3-oxopropanoyl-CoA + CoA <=> (3aS,4S,5R,7aS)-5-Hydroxy-7a-methyl-1-oxooctahydro-1H-indene-4-carboxyl-CoA + Acetyl-CoA (R13479, EC 2.3.1.16). Catalysed by acetyl-CoA acyltransferase: fadA.
  9-Carboxy-6-methyl-3,7-dioxononanoyl-CoA <=> 7-Carboxy-4-methyl-5-oxoheptanoyl-CoA. 9-Carboxy-6-methyl-3,7-dioxononanoyl-CoA + CoA <=> 7-Carboxy-4-methyl-5-oxoheptanoyl-CoA + Acetyl-CoA (R13483, EC 2.3.1.16). Catalysed by acetyl-CoA acyltransferase: fadA.

Other genes on the map
  NBC122_01620: hypothetical protein [K26933; EC 4.2.99.25]

Modules complete in this genome
  Pentose phosphate pathway (Pentose phosphate cycle) (M00004)
  Pentose phosphate pathway, oxidative phase, glucose-6P => ribulose-5P (M00006)
  Pentose phosphate pathway, non-oxidative phase, fructose-6P => ribose-5P (M00007)
  Benzoate degradation, benzoate => catechol / methylbenzoate => methylcatechol (M00551)
  Catechol ortho-cleavage, catechol => 3-oxoadipate (M00568)
  CAM (Crassulacean acid metabolism), dark (M00168)
